Path2Models BMID000000141327: Phenylpropanoid biosynthesis
Organism: Enterobacter aerogenes (strain ATCC 13048 / DSM 30053 / JCM 1235 / KCTC 2190 / NBRC 13534 / NCIMB 10102 / NCTC 10006)
4 reactions and 3 genes.
The model assigns no subsystems; reactions are grouped by the KEGG pathway of their KEGG reaction, so a group may be only a fragment of its pathway. Arrows are two-way because the pipeline did not curate directions.

1. Donor:hydrogen-peroxide oxidoreductase (MNXR15520_i), EC 1.11.1.21, 1.11.1.7
   4-hydroxycinnamyl alcohol ⇌ p-hydroxyphenyl lignin  (intracellular)
   Genes: EAE_19610

2. Donor:hydrogen-peroxide oxidoreductase (MNXR15083_i), EC 1.11.1.21, 1.11.1.7
   coniferol ⇌ guaiacyl lignin  (intracellular)
   Genes: EAE_19610

3. Donor:hydrogen-peroxide oxidoreductase (MNXR35951_i), EC 1.11.1.21, 1.11.1.7
   sinapyl alcohol ⇌ syringal lignin  (intracellular)
   Genes: EAE_19610

4. beta-D-Glucosyl-2-coumarinate glucohydrolase (MNXR942_i), EC 3.2.1.21
   H2O + cis-beta-D-glucosyl-2-hydroxycinnamate ⇌ cis-2-coumarate + D-glucopyranose  (intracellular)
   Genes: EAE_21380 or EAE_23815